One subsystem of EMBL GEMs Syntrophus gentianae DSM 8423, a genome-scale metabolic model of Syntrophus gentianae DSM 8423: 6 reactions and 2 genes.
The model file names no subsystems; reactions are grouped by the subsystem or pathway that their identifiers have in BiGG, VMH, KEGG or MetaCyc, so a group may be only a fragment of its pathway.

1. 4 hydroxybenzoate NADPHoxygen oxidoreductase  3 hydroxylating, EC 1.14.13.33
   4-Hydroxybenzoate + H+ + NADPH + O2 => H2O + NADP+ + 3,4-Dihydroxybenzoate  (cytosol)

2. Protocatechuate 3 4 dioxygenase, EC 1.13.11.3
   O2 + 3,4-Dihydroxybenzoate => 2 H+ + Cis,cis-Butadiene-1,2,4-tricarboxylate  (cytosol)

3. MUCCY kt, EC 5.5.1.2
   H+ + Cis,cis-Butadiene-1,2,4-tricarboxylate => 4-Carboxymuconolactone  (cytosol)

4. 4CMLCL kt, EC 4.1.1.44
   H+ + 4-Carboxymuconolactone => CO2 + 5-Oxo-4,5-dihydrofuran-2-acetate  (cytosol)
   Genes: WP_093882943.1

5. 3-oxoadipate enol-lactone hydrolase, EC 3.1.1.24
   H2O + 5-Oxo-4,5-dihydrofuran-2-acetate => H+ + 3-Oxoadipate  (cytosol)
   Genes: WP_093884631.1

6. 3-oxoadipate CoA-transferase, EC 2.8.3.6
   Succinyl-CoA + 3-Oxoadipate => 3-Oxoadipyl-CoA + Succinate  (cytosol)

Genes: WP_093882943.1, WP_093884631.1

Subsystem: Aromatic Compounds Degradation, B Ketoadipate pathway